1640515.0 (lanl/friendlyNets), a genome-scale metabolic model of Candidatus Sysuimicrobiota bacterium CSP1-3: subsystems with one or two reactions
The model file names no subsystems; reactions are grouped by the subsystem or pathway that their identifiers have in BiGG, VMH, KEGG or MetaCyc, so a group may be only a fragment of its pathway.

Benzoate degradation
- NADP + (S)-3-Hydroxybutyryl-CoA <=> NADPH + Acetoacetyl-CoA + H+ in the cytosol. (S)-3-Hydroxybutanoyl-CoA:NADP+ oxidoreductase (EC 1.1.1.157), encoded by KRT77110.1 or KRT76184.1.
- Succinyl-CoA + 3-Oxoadipate + 5 H+ <=> Succinate + 3-Oxoadipyl-CoA in the cytosol. Succinyl-CoA:3-oxoadipate CoA-transferase (EC 2.8.3.6), encoded by KRT76526.1.

beta-Alanine metabolism
- 3-Oxopropanoate + NAD + CoA <=> NADH + CO2 + Acetyl-CoA in the cytosol. 3-Oxopropanoate:NAD+ oxidoreductase (decarboxylating, CoA-acetylating) (EC 1.2.1.18, 1.2.1.27), encoded by KRT76139.1.
- beta-Alanine + NADH + 2 H+ <=> 3-Aminopropanal + H2O + NAD in the cytosol. 3-aminopropanal:NAD+ oxidoreductase (EC 1.2.1.-, 1.2.1.19, 1.2.1.3), encoded by KRT75599.1 or KRT76131.1 or KRT75312.1 or KRT78082.1 or KRT76804.1 or KRT77916.1 or KRT76524.1.

poly(ribitol phosphate) wall teichoic acid biosynthesis I (B. subtilis)
- UDP-N-acetyl-D-mannosamine + Undecaprenyl diphospho N-acetyl-glucosamine <=> N-Acetyl-beta-D-mannosaminyl-1,4-N-acetyl-D- glucosaminyldiphosphoundecaprenol + UDP in the cytosol. UDP-N-acetyl-D-mannosamine:N-acetyl-beta-D-glucosaminyldiphosphoundecaprenol beta-1,4-N-acetylmannosaminyltransferase (EC 2.4.1.187), encoded by KRT76456.1.

Cyanoamino acid metabolism
- L-3-Cyanoalanine + L-Glutamate <=> gamma-Glutamyl-beta-cyanoalanine + H2O in the cytosol. (5-Glutamyl)-peptide:amino-acid 5-glutamyltransferase (EC 2.3.2.2), encoded by KRT77493.1.

L-lysine biosynthesis I
- L-Aspartate4-semialdehyde + Pyruvate => Dihydrodipicolinate + 2 H2O + H+ in the cytosol. L-Aspartate-4-semialdehyde hydro-lyase (adding pyruvate and cyclizing) (EC 4.2.1.52), encoded by KRT77885.1 or KRT76542.1.

catechol degradation to beta-ketoadipate
- Muconolactone <=> cis,cis-Muconate + H+ in the cytosol. 2,5-Dihydro-5-oxofuran-2-acetate lyase (decyclizing) (EC 5.5.1.1), encoded by KRT77770.1.

superoxide radicals degradation
- O2 + H2O2 => 2 O2- + 2 H+ in the cytosol. Superoxide:superoxide oxidoreductase (EC 1.15.1.1), encoded by KRT76179.1.

choline-O-sulfate degradation
- Choline sulfate + H2O => Sulfate + H+ + Choline in the cytosol. Choline sulfate sulfohydrolase (EC 3.1.6.6), encoded by KRT78096.1.

rubber biosynthesis
- Farnesyldiphosphate + Isopentenyldiphosphate => trans,trans,cis-Geranylgeranyl diphosphate + PPi + H+ in the cytosol. Farnesyl diphosphate:Isopentenyl diphosphate farnesyl cistransferase (EC 2.5.1.-), encoded by KRT76256.1.

D-Glutamine and D-glutamate metabolism
- UDP-MurNAc + ATP + L-Alanine => UDP-N-acetylmuramoyl-L-alanine + ADP + Phosphate + H+ in the cytosol. UDP-N-acetylmuramate:L-alanine ligase (ADP-forming) (EC 6.3.2.8), encoded by KRT77135.1.
- D-Glutamate + ATP + UDP-N-acetylmuramoyl-L-alanine => ADP + Phosphate + H+ + UDP-N-acetylmuramoyl-L-alanyl-D-glutamate in the cytosol. UDP-N-acetylmuramoyl-L-alanine:D-glutamate ligase(ADP-forming) (EC 6.3.2.9), encoded by KRT77132.1.

Glutathione metabolism
- GSH + H2O <=> L-Glutamate + Cys-Gly in the cytosol. glutathione gamma-glutamylaminopeptidase (EC 2.3.2.2, 3.4.19.13), encoded by KRT77493.1.
- H2O + Cys-Gly <=> Glycine + L-Cysteine in the cytosol. L-cysteinylglycine dipeptidase (EC 3.4.11.1, 3.4.11.2, 3.4.11.23), encoded by KRT77477.1 or KRT76107.1 or KRT76818.1 or KRT76904.1 or KRT77932.1.

heterolactic fermentation
- 6-Phospho-D-gluconate + NAD => NADH + CO2 + D-Ribulose5-phosphate in the cytosol. rxn11040 (EC 1.1.1.343, 1.1.1.44), encoded by KRT77906.1.

Butanoate metabolism
- ATP + CoA + Acetoacetate => PPi + AMP + H+ + Acetoacetyl-CoA in the cytosol. Acetoacetate:CoA ligase (AMP-forming) (EC 6.2.1.16), encoded by KRT77960.1 or KRT77809.1 or KRT76067.1 or KRT76032.1.
- BDOH + NAD <=> (-)-acetoin + NADH + H+ in the cytosol. (R,R)-Butane-2,3-diol:NAD+ oxidoreductase (EC 1.1.1.4), encoded by KRT75665.1.

superpathway of methylglyoxal degradation
- D-Lactate + Ubiquinone-8 => Pyruvate + Ubiquinol-8 in the cytosol. D-lactate dehydrogenase (EC 1.1.-.-, 1.1.2.4, 1.1.5.-), encoded by KRT76960.1.

aerobic respiration I (cytochrome c)
- NADH + H+ + Ubiquinone-8 => NAD + Ubiquinol-8 in the cytosol. dihydronicotinamide adenine dinucleotide-coenzyme Q reductase (EC 1.6.5.2, 1.6.5.3, 1.6.5.9), encoded by KRT76229.1 or KRT75527.1.
- Succinate + Ubiquinone-8 <=> Fumarate + Ubiquinol-8 in the cytosol. fumarate reductase complex (i.e. FRD, involved in anaerobic respiration, repressed in aerobic respiration) (EC 1.3.5.1, 1.3.99.1), encoded by KRT77186.1 or KRT77730.1 or KRT77727.1 or KRT77185.1 or KRT77192.1 or KRT77191.1 or KRT77188.1.

acetoin degradation
- ACTN + NAD + CoA <=> NADH + Acetyl-CoA + H+ + Acetaldehyde in the cytosol. acetyl-CoA:acetoin O-acetyltransferase (EC 2.3.1.190), encoded by KRT76903.1 or KRT76902.1.

Synthesis and degradation of ketone bodies
- (R)-3-Hydroxybutanoate + NAD <=> NADH + H+ + Acetoacetate in the cytosol. (R)-3-Hydroxybutanoate:NAD+ oxidoreductase (EC 1.1.1.30), encoded by KRT76983.1.
- H2O + Acetyl-CoA + Acetoacetyl-CoA => CoA + H+ + HMG-CoA in the cytosol. acetyl-CoA:acetoacetyl-CoA C-acetyltransferase (thioester-hydrolysing, carboxymethyl-forming) (EC 2.3.3.10, 4.1.3.5), no gene assigned.

enterobacterial common antigen biosynthesis
- UDP-N-acetylglucosamine + Undecaprenylphosphate <=> UMP + Undecaprenyl diphospho N-acetyl-glucosamine in the cytosol. UDP-N-acetyl-D-glucosamine:undecaprenyl-phosphate N-acetyl-D-glucosamine phosphotransferase (EC 2.7.8.33), encoded by KRT77987.1.

Selenocompound metabolism
- Selenide + H2O + ATP => Selenophosphate + Phosphate + AMP + 2 H+ in the cytosol. ATP:selenide, water phosphotransferase (EC 2.7.9.3), encoded by KRT76668.1.

Carbon fixation in photosynthetic organisms
- D-fructose-6-phosphate + Glyceraldehyde3-phosphate <=> D-Xylulose5-phosphate + D-Erythrose4-phosphate in the cytosol. D-Fructose 6-phosphate:D-glyceraldehyde-3-phosphate glycolaldehyde transferase (EC 2.2.1.1), encoded by KRT76104.1.

Phosphonate and phosphinate metabolism
- Ciliatine + Pyruvate <=> Phosphonoacetaldehyde + L-Alanine in the cytosol. (2-Aminoethyl)phosphonate:pyruvate aminotransferase (EC 2.6.1.37), encoded by KRT76520.1.

long-chain fatty acid activation
- ocdca + ATP + CoA => PPi + AMP + H+ + strcoa in the cytosol. acyl-coenzyme A ligase (EC 6.2.1.3), encoded by KRT77960.1 or KRT77809.1 or KRT76067.1 or KRT76032.1.
- Myristic acid + ATP + CoA => PPi + AMP + H+ + Myristoyl-CoA in the cytosol. acyl-coenzyme A ligase (EC 6.2.1.3), encoded by KRT77960.1 or KRT77809.1 or KRT76067.1 or KRT76032.1.

D-Alanine metabolism
- L-Alanine => D-Alanine in the cytosol. alanine racemase (EC 5.1.1.1), no gene assigned.
- ATP + 2 D-Alanine => ADP + Phosphate + H+ + Ala-Ala in the cytosol. D-AlanineD-Alanine ligase (ADP-forming) (EC 6.3.2.4), encoded by KRT76615.1.

Carbon fixation pathways in prokaryotes
- Fumarate + FADH2 => FAD + Succinate + H+ in the cytosol. Succinate:(acceptor) oxidoreductase (EC 1.3.99.1), encoded by KRT77188.1.

trehalose biosynthesis I
- UDP-glucose + D-glucose-6-phosphate <=> UDP + Trehalose 6-phosphate in the cytosol. UDPglucose:D-glucose-6-phosphate 1-alpha-D-glucosyltransferase (EC 2.4.1.15), encoded by KRT76681.1.

sedoheptulose bisphosphate bypass
- ATP + Sedoheptulose7-phosphate => Sedoheptulose 1,7-bisphosphate + ADP + H+ in the cytosol. ATP:Sedoheptulose 7-phosphate 1-phosphotransferase (EC 2.7.1.11), encoded by KRT76003.1 or KRT76001.1.

pentose phosphate pathway (oxidative branch) I
- NADP + D-glucose-6-phosphate <=> NADPH + H+ + 6-phospho-D-glucono-1-5-lactone in the cytosol. D-glucose-6-phosphate:NADP+ 1-oxidoreductase (EC 1.1.1.363, 1.1.1.49), encoded by KRT77905.1.

cytidylyl molybdenum cofactor biosynthesis
- CTP + Mo-molybdopterin <=> MCD + PPi in the cytosol. molybdenum cofactor cytidylyltransferase (EC 2.7.7.76), encoded by KRT76945.1.

reductive acetyl coenzyme A pathway I (homoacetogenic bacteria)
- Corrinoid-Fe-S-proteins + Acetyl-CoA <=> CH3-Co(III)FeSP + CoA + CO in the cytosol. acetyl-CoA:corrinoid protein O-acetyltransferase (EC 2.3.1.169), encoded by KRT77737.1 or KRT77736.1.
- 2 Oxidized-ferredoxins + H2O + CO <=> 2 Reduced-ferredoxins + CO2 + 3 H+ in the cytosol. rxn40505_c0 (EC 1.2.7.4), encoded by KRT77735.1.

pyruvate fermentation to acetate and lactate I
- NAD + CoA + Pyruvate => NADH + CO2 + Acetyl-CoA in the cytosol. pyruvate:NAD+ 2-oxidoreductase (CoA-acetylating) (EC 1.2.1.-, 1.2.1.M10, 1.2.4.1), encoded by KRT76095.1 or KRT76094.1 or KRT77051.1 or KRT76096.1.

methylerythritol phosphate pathway I
- Oxidized-flavodoxins + H2O + 1-Hydroxy-2-methyl-2-butenyl 4-diphosphate <=> Reduced-flavodoxins + 2 H+ + 2-C-methyl-D-erythritol2-4-cyclodiphosphate in the cytosol. rxn43581_c0 (EC 1.17.7.3), encoded by KRT76260.1.

4-hydroxyphenylacetate degradation
- 4-Hydroxyphenylacetate + O2 + FADH2 => H2O + FAD + Homoprotocatechuate in the cytosol. 4 HPA 3-hydroxylase (EC 1.14.14.9), encoded by KRT77889.1 or KRT77888.1 or KRT77538.1.

lipoate biosynthesis and incorporation III (Bacillus)
- Gcv-H + Octanoyl-ACP <=> N(6)-octanoyl-L-lysine residue + H+ + ACP in the cytosol. octanoyl:GcvH transferase (EC 2.3.1.181), encoded by KRT77970.1.

Lysine degradation
- 2-Oxo-6-aminocaproate => delta1-Piperideine-2-carboxylate + H2O + H+ in the cytosol. 6-Amino-2-oxohexanoate cyclation, no gene assigned.

Valine, leucine and isoleucine biosynthesis
- 2-isopropyl-3-oxosuccinate + H+ => CO2 + 4MOP in the cytosol. 2-Oxo-4-methyl-3-carboxypentanoate decarboxylation, no gene assigned.

L-lysine degradation VII
- H2O2 + 2-Oxo-6-aminocaproate => 5-Aminopentanoate + H2O + CO2 in the cytosol. RXN-8243, no gene assigned.

Thiamine metabolism
- ATP + Thiamin => AMP + TPP + H+ in the cytosol. ATP:thiamine diphosphotransferase (EC 2.7.6.2), no gene assigned.

S-methyl-5'-thioadenosine degradation III
- H2O + H+ + 5-Methylthioadenosine => 5'-Deoxy-5'-methylthioinosine + NH3 in the cytosol. S-methyl-5'-thioadenosine amidohydrolase (EC 3.5.4.31), no gene assigned.
- Phosphate + 5'-Deoxy-5'-methylthioinosine => HYXN + methylthioribose-1-phosphate in the cytosol. S-methyl-5'-thioinosine:phosphate S-methyl-5-thio-alpha-D-ribosyl-transferase (EC 2.4.2.44), no gene assigned.

L-histidine degradation II
- H2O + N-Formimino-L-glutamate => N-formyl-L-glutamate + NH3 in the cytosol. N-formimidoyl-L-glutamate iminohydrolase (EC 3.5.3.13), no gene assigned.
- H2O + N-formyl-L-glutamate => L-Glutamate + Formate in the cytosol. beta-citryl-L-glutamate hydrolase (EC 3.5.1.68), no gene assigned.

mixed acid fermentation
- Phosphate + Oxaloacetate => Phosphoenolpyruvate + H2CO3 in the cytosol. phosphate:oxaloacetate carboxy-lyase (phosphorylating) (EC 4.1.1.31), no gene assigned.

dissimilatory sulfate reduction II (to thiosulfate)
- 3 H2O + H2S2O3 + 2 an oxidized electron carrier => 3 H+ + 2 Sulfite + 2 A(H2) in the cytosol. rxn46249_c0, no gene assigned.
- Sulfite + Trithionate + A(H2) => H2S2O3 + an oxidized electron carrier in the cytosol. R186-RXN, no gene assigned.

glycogen degradation I
- Phosphate + Maltotetraose => Glucose-1-phosphate + Amylotriose in the cytosol. maltodextrin phosphorylase (EC 2.4.1.1), no gene assigned.

2-aminoethylphosphonate degradation III
- O2 + 2-Oxoglutarate + Ciliatine => 1-Hydroxy-2-aminoethylphosphonate + CO2 + Succinate in the cytosol. (2-aminoethyl)phosphonate,2-oxoglutarate:oxygen oxidoreductase (1-hydroxylating) (EC 1.14.11.46), no gene assigned.
- O2 + 1-Hydroxy-2-aminoethylphosphonate => Phosphate + Glycine + 2 H+ in the cytosol. 2-amino-1-hydroxyethylphosphonate:oxygen 1-oxidoreductase (glycine-forming) (EC 1.13.11.78), no gene assigned.

ATP biosynthesis
- ADP [cytosol] + Phosphate [cytosol] + 4 H+ [extracellular space] => H2O [cytosol] + ATP [cytosol] + 3 H+ [cytosol]. coupling factors (F0, F1 and CF1) (EC 3.6.3.14, 7.1.2.2), no gene assigned.